Glycerophospholipid metabolism in Vibrio mimicus MB-451 (part 2 of 2)
Subsystem of AGORA 1.03 Vibrio mimicus MB-451, a genome-scale metabolic model of Vibrio mimicus MB-451. It holds 181 reactions and 25 genes.

93. anteisoheptadecanoyl-phosphatidylserine decarboxylase
   proton + Phosphatidylserine (14-methyl-hexadecanoyl, anteiso-C17) => carbon dioxide + Phosphatidylethanolamine (14-methyl-hexadecanoyl, anteiso-C17)  (cytosol)
   Genes: g.2920.peg.1828

94. isotetradecanoyl-glycerol-3-phosphate O-acyltransferase
   Glycerol 3-phosphate + proton + fa1coa,Iso-C14:0 CoA Isotetradecanoyl-CoA => 1-isotetradecanoyl-sn-glycerol 3-phosphate (12-methyl-tridecanoyl, iso-C14) + Coenzyme A  (cytosol)
   Genes: g.2920.peg.1036 or (g.2920.peg.1071 and g.2920.peg.3503)

95. isotetradecanoyl-1-acylglycerol-3-phosphate O-acyltransferase
   1-isotetradecanoyl-sn-glycerol 3-phosphate (12-methyl-tridecanoyl, iso-C14) + fa1coa,Iso-C14:0 CoA Isotetradecanoyl-CoA => Coenzyme A + proton + 1,2-diisotetradecanoyl-sn-glycerol 3-phosphate (12-methyl-tridecanoyl, iso-C14)  (cytosol)
   Genes: g.2920.peg.3594 or g.2920.peg.1102 or g.2920.peg.3516

96. isotetradecanoyl-phosphatidate cytidylyltransferase
   CTP + proton + 1,2-diisotetradecanoyl-sn-glycerol 3-phosphate (12-methyl-tridecanoyl, iso-C14) => CDP-1,2-diisotetradecanoylglycerol (12-methyl-tridecanoyl, iso-C14) + Diphosphate  (cytosol)
   Genes: g.2920.peg.3280 or g.2920.peg.3000

97. isotetradecanoyl-CDPdiacylglycerolsn-glycerol-3-phosphate 3-phosphatidyltransferase
   CDP-1,2-diisotetradecanoylglycerol (12-methyl-tridecanoyl, iso-C14) + Glycerol 3-phosphate => CMP + proton + Phosphatidylglycerophosphate (12-methyltridecanoyl, iso-C14)  (cytosol)
   Genes: g.2920.peg.3343 or g.2920.peg.972

98. isotetradecanoyl-Phosphatidylglycerophosphate phosphohydrolase
   Water + Phosphatidylglycerophosphate (12-methyltridecanoyl, iso-C14) => Phosphatidylglycerol (12-methyltridecanoyl, iso-C14) + hydrogenphosphate  (cytosol)
   Genes: g.2920.peg.3868

99. isotetradecanoyl-CDPdiacylglycerol-serine O-phosphatidyltransferase
   CDP-1,2-diisotetradecanoylglycerol (12-methyl-tridecanoyl, iso-C14) + L-serine => CMP + proton + Phosphatidylserine (12-methyl-tridecanoyl, iso-C14)  (cytosol)
   Genes: g.2920.peg.1848

100. isotetradecanoyl-phosphatidylserine decarboxylase
   proton + Phosphatidylserine (12-methyl-tridecanoyl, iso-C14) => carbon dioxide + Phosphatidylethanolamine (12-methyl-tridecanoyl, iso-C14)  (cytosol)
   Genes: g.2920.peg.1828

101. isopentadecanoyl-glycerol-3-phosphate O-acyltransferase
   Glycerol 3-phosphate + proton + fa3coa,Iso-C15:0 CoA Isopentadecanoyl-CoA => 1-isopentadecanoyl-sn-glycerol 3-phosphate (13-methyl-tetradecanoyl, iso-C15) + Coenzyme A  (cytosol)
   Genes: g.2920.peg.1036 or (g.2920.peg.1071 and g.2920.peg.3503)

102. isopentadecanoyl-1-acylglycerol-3-phosphate O-acyltransferase
   1-isopentadecanoyl-sn-glycerol 3-phosphate (13-methyl-tetradecanoyl, iso-C15) + fa3coa,Iso-C15:0 CoA Isopentadecanoyl-CoA => Coenzyme A + proton + 1,2-diisopentadecanoyl-sn-glycerol 3-phosphate (13-methyl-tetradecanoyl, iso-C15)  (cytosol)
   Genes: g.2920.peg.1102 or g.2920.peg.3594 or g.2920.peg.3516

103. isopentadecanoyl-phosphatidate cytidylyltransferase
   CTP + proton + 1,2-diisopentadecanoyl-sn-glycerol 3-phosphate (13-methyl-tetradecanoyl, iso-C15) => CDP-1,2-diisopentadecanoylglycerol (13-methyl-tetradecanoyl, iso-C15) + Diphosphate  (cytosol)
   Genes: g.2920.peg.3280 or g.2920.peg.3000

104. isopentadecanoyl-CDPdiacylglycerolsn-glycerol-3-phosphate 3-phosphatidyltransferase
   CDP-1,2-diisopentadecanoylglycerol (13-methyl-tetradecanoyl, iso-C15) + Glycerol 3-phosphate => CMP + proton + Phosphatidylglycerophosphate (13-methyltetradecanoyl, iso-C15)  (cytosol)
   Genes: g.2920.peg.3343 or g.2920.peg.972

105. isopentadecanoyl-Phosphatidylglycerophosphate phosphohydrolase
   Water + Phosphatidylglycerophosphate (13-methyltetradecanoyl, iso-C15) => Phosphatidylglycerol (13-methyltetradecanoyl, iso-C15) + hydrogenphosphate  (cytosol)
   Genes: g.2920.peg.3868

106. isopentadecanoyl-CDPdiacylglycerol-serine O-phosphatidyltransferase
   CDP-1,2-diisopentadecanoylglycerol (13-methyl-tetradecanoyl, iso-C15) + L-serine => CMP + proton + Phosphatidylserine (13-methyl-tetradecanoyl, iso-C15)  (cytosol)
   Genes: g.2920.peg.1848

107. isopentadecanoyl-phosphatidylserine decarboxylase
   proton + Phosphatidylserine (13-methyl-tetradecanoyl, iso-C15) => carbon dioxide + Phosphatidylethanolamine (13-methyl-tetradecanoyl, iso-C15)  (cytosol)
   Genes: g.2920.peg.1828

108. isohexadecanoyl-glycerol-3-phosphate O-acyltransferase
   Glycerol 3-phosphate + proton + fa6coa,Iso-C16:0 CoA Isohexadecanoyl-CoA => 1-isohexadecanoyl-sn-glycerol 3-phosphate (14-methyl-pentadecanoyl, iso-C16) + Coenzyme A  (cytosol)
   Genes: g.2920.peg.1036 or (g.2920.peg.1071 and g.2920.peg.3503)

109. isohexadecanoyl-1-acylglycerol-3-phosphate O-acyltransferase
   1-isohexadecanoyl-sn-glycerol 3-phosphate (14-methyl-pentadecanoyl, iso-C16) + fa6coa,Iso-C16:0 CoA Isohexadecanoyl-CoA => Coenzyme A + proton + 1,2-diisohexadecanoyl-sn-glycerol 3-phosphate (14-methyl-pentadecanoyl, iso-C16)  (cytosol)
   Genes: g.2920.peg.3516 or g.2920.peg.1102 or g.2920.peg.3594

110. isohexadecanoyl-phosphatidate cytidylyltransferase
   CTP + proton + 1,2-diisohexadecanoyl-sn-glycerol 3-phosphate (14-methyl-pentadecanoyl, iso-C16) => CDP-1,2-diisohexadecanoylglycerol (14-methyl-pentadecanoyl, iso-C16) + Diphosphate  (cytosol)
   Genes: g.2920.peg.3000 or g.2920.peg.3280

111. isohexadecanoyl-CDPdiacylglycerolsn-glycerol-3-phosphate 3-phosphatidyltransferase
   CDP-1,2-diisohexadecanoylglycerol (14-methyl-pentadecanoyl, iso-C16) + Glycerol 3-phosphate => CMP + proton + Phosphatidylglycerophosphate (14-methylpentadecanoyl, iso-C16)  (cytosol)
   Genes: g.2920.peg.3343 or g.2920.peg.972

112. isohexadecanoyl-Phosphatidylglycerophosphate phosphohydrolase
   Water + Phosphatidylglycerophosphate (14-methylpentadecanoyl, iso-C16) => Phosphatidylglycerol (14-methylpentadecanoyl, iso-C16) + hydrogenphosphate  (cytosol)
   Genes: g.2920.peg.3868

113. isohexadecanoyl-CDPdiacylglycerol-serine O-phosphatidyltransferase
   CDP-1,2-diisohexadecanoylglycerol (14-methyl-pentadecanoyl, iso-C16) + L-serine => CMP + proton + Phosphatidylserine (14-methyl-pentadecanoyl, iso-C16)  (cytosol)
   Genes: g.2920.peg.1848

114. isohexadecanoyl-phosphatidylserine decarboxylase
   proton + Phosphatidylserine (14-methyl-pentadecanoyl, iso-C16) => carbon dioxide + Phosphatidylethanolamine (14-methyl-pentadecanoyl, iso-C16)  (cytosol)
   Genes: g.2920.peg.1828

115. isoheptadecanoyl-glycerol-3-phosphate O-acyltransferase
   Glycerol 3-phosphate + fa11coa, Iso-C17:0 CoA Isoheptadecanoyl-CoA => 1-isoheptadecanoyl-sn-glycerol 3-phosphate (15-methyl-hexadecanoyl, iso-C17) + Coenzyme A  (cytosol)
   Genes: g.2920.peg.1036 or (g.2920.peg.1071 and g.2920.peg.3503)

116. isoheptadecanoyl-1-acylglycerol-3-phosphate O-acyltransferase
   1-isoheptadecanoyl-sn-glycerol 3-phosphate (15-methyl-hexadecanoyl, iso-C17) + fa11coa, Iso-C17:0 CoA Isoheptadecanoyl-CoA => Coenzyme A + 1,2-diisoheptadecanoyl-sn-glycerol 3-phosphate (15-methyl-hexadecanoyl, iso-C17)  (cytosol)
   Genes: g.2920.peg.3516 or g.2920.peg.1102 or g.2920.peg.3594

117. isoheptadecanoyl-phosphatidate cytidylyltransferase
   CTP + proton + 1,2-diisoheptadecanoyl-sn-glycerol 3-phosphate (15-methyl-hexadecanoyl, iso-C17) => CDP-1,2-diisoheptadecanoylglycerol (15-methyl-hexadecanoyl, iso-C17) + Diphosphate  (cytosol)
   Genes: g.2920.peg.3280 or g.2920.peg.3000

118. isoheptadecanoyl-CDPdiacylglycerolsn-glycerol-3-phosphate 3-phosphatidyltransferase
   CDP-1,2-diisoheptadecanoylglycerol (15-methyl-hexadecanoyl, iso-C17) + Glycerol 3-phosphate => CMP + proton + Phosphatidylglycerophosphate (15-methyl-hexadecanoyl, iso-C17)  (cytosol)
   Genes: g.2920.peg.972 or g.2920.peg.3343

119. isoheptadecanoyl-Phosphatidylglycerophosphate phosphohydrolase
   Water + Phosphatidylglycerophosphate (15-methyl-hexadecanoyl, iso-C17) => Phosphatidylglycerol (15-methyl-hexadecanoyl, iso-C17) + hydrogenphosphate  (cytosol)
   Genes: g.2920.peg.3868

120. isoheptadecanoyl-CDPdiacylglycerol-serine O-phosphatidyltransferase
   CDP-1,2-diisoheptadecanoylglycerol (15-methyl-hexadecanoyl, iso-C17) + L-serine => CMP + proton + Phosphatidylserine (15-methyl-hexadecanoyl, iso-C17)  (cytosol)
   Genes: g.2920.peg.1848

121. isoheptadecanoyl-phosphatidylserine decarboxylase
   proton + Phosphatidylserine (15-methyl-hexadecanoyl, iso-C17) => carbon dioxide + Phosphatidylethanolamine (15-methyl-hexadecanoyl, iso-C17)  (cytosol)
   Genes: g.2920.peg.1828

122. Glycerol-3-Phosphate Dehydrogenase (NAD), EC 1.1.1.8, 1.1.1.94
   Glycerol 3-phosphate + Nicotinamide adenine dinucleotide <=> Dihydroxyacetone phosphate + proton + Nicotinamide adenine dinucleotide - reduced  (cytosol)
   Genes: g.2920.peg.3794 or g.2920.peg.3794

123. glycerol-3-phosphate dehydrogenase (NADP), EC 1.1.1.94
   Glycerol 3-phosphate + Nicotinamide adenine dinucleotide phosphate <=> Dihydroxyacetone phosphate + proton + Nicotinamide adenine dinucleotide phosphate - reduced  (cytosol)
   Genes: g.2920.peg.3794 or g.2920.peg.3794

124. glycerol-3-phosphate dehydrogenase (ubiquinone-8)
   Glycerol 3-phosphate + Ubiquinone-8 => Dihydroxyacetone phosphate + Ubiquinol-8  (cytosol)
   Genes: g.2920.peg.2737 or (g.2920.peg.3033 and g.2920.peg.3119)

125. glycerol-3-phosphate dehydrogenase (menaquinone-8)
   Glycerol 3-phosphate + Menaquinone 8 => Dihydroxyacetone phosphate + Menaquinol 8  (cytosol)
   Genes: g.2920.peg.2737 or (g.2920.peg.3119 and g.2920.peg.3033)

126. glycerol-3-phosphate dehydrogenase (demethylmenaquinone-8), EC 1.1.99.5
   2-Demethylmenaquinone 8 + Glycerol 3-phosphate => 2-Demethylmenaquinol 8 + Dihydroxyacetone phosphate  (cytosol)
   Genes: g.2920.peg.2737 or (g.2920.peg.3033 and g.2920.peg.3119)

127. glycerol 3 phosphate dehydrogenase FAD irreversible
   Flavin adenine dinucleotide oxidized + Glycerol 3-phosphate => Dihydroxyacetone phosphate + Flavin adenine dinucleotide reduced  (cytosol)
   Genes: g.2920.peg.3033 or g.2920.peg.2737 or g.2920.peg.3119

128. Phosphatidylserine syntase (n-C14:0)
   CDP-1,2-ditetradecanoylglycerol + L-serine => CMP + proton + phosphatidylserine (ditetradecanoyl, n-C14:0)  (cytosol)
   Genes: g.2920.peg.1848

129. Phosphatidylserine decarboxylase (n-C14:0)
   proton + phosphatidylserine (ditetradecanoyl, n-C14:0) => carbon dioxide + phosphatidylethanolamine (ditetradecanoyl, n-C14:0)  (cytosol)
   Genes: g.2920.peg.1828

130. diacylglycerol kinase (n-C12:0)
   1,2-Diacyl-sn-glycerol (didodecanoyl, n-C12:0) + ATP => ADP + proton + 1,2-didodecanoyl-sn-glycerol 3-phosphate  (cytosol)
   Genes: g.2920.peg.3220

131. diacylglycerol kinase (n-C14:0)
   1,2-Diacyl-sn-glycerol (ditetradecanoyl, n-C14:0) + ATP => ADP + proton + 1,2-ditetradecanoyl-sn-glycerol 3-phosphate  (cytosol)
   Genes: g.2920.peg.3220

132. diacylglycerol kinase (n-C14:1)
   1,2-Diacyl-sn-glycerol (ditetradec-7-enoyl, n-C14:1) + ATP => ADP + proton + 1,2-ditetradec-7-enoyl-sn-glycerol 3-phosphate  (cytosol)
   Genes: g.2920.peg.3220

133. diacylglycerol kinase (n-C16:0), EC 2.7.1.107
   1,2-Diacyl-sn-glycerol (dihexadecanoyl, n-C16:0) + ATP => ADP + proton + 1,2-dihexadecanoyl-sn-glycerol 3-phosphate  (cytosol)
   Genes: g.2920.peg.3220

134. diacylglycerol kinase (n-C16:1)
   1,2-Diacyl-sn-glycerol (dihexadec-9-enoyl, n-C16:1) + ATP => ADP + proton + 1,2-dihexadec-9-enoyl-sn-glycerol 3-phosphate  (cytosol)
   Genes: g.2920.peg.3220

135. diacylglycerol kinase (n-C18:0)
   1,2-Diacyl-sn-glycerol (dioctadecanoyl, n-C18:0) + ATP => ADP + proton + 1,2-dioctadecanoyl-sn-glycerol 3-phosphate  (cytosol)
   Genes: g.2920.peg.3220

136. diacylglycerol kinase (n-C18:1)
   1,2-Diacyl-sn-glycerol (dioctadec-11-enoyl, n-C18:1) + ATP => ADP + proton + 1,2-dioctadec-11-enoyl-sn-glycerol 3-phosphate  (cytosol)
   Genes: g.2920.peg.3220

137. Glycerophosphodiester Phosphodiesterase (Glycerophosphocholine), EC 3.1.4.2, 3.1.4.46
   sn-Glycero-3-phosphocholine + Water => Choline + Glycerol 3-phosphate + proton  (cytosol)
   Genes: g.2920.peg.1829 or g.2920.peg.671

138. anteisoheptadecanoyl-Diacylglycerol kinase
   1,2-Dianteisoheptadecanoyl-sn-glycerol + ATP => ADP + proton + 1,2-dianteisoheptadecanoyl-sn-glycerol 3-phosphate (14-methyl-hexadecanoyl, anteiso-C17)  (cytosol)
   Genes: g.2920.peg.3220

139. anteisopentadecanoyl-Diacylglycerol kinase
   1,2-Dianteisopentadecanoyl-sn-glycerol + ATP => ADP + proton + 1,2-dianteisopentadecanoyl-sn-glycerol 3-phosphate (12-methyl-tetradecanoyl, anteiso-C15)  (cytosol)
   Genes: g.2920.peg.3220

140. isoheptadecanoyl-Diacylglycerol kinase
   1,2-Diisoheptadecanoyl-sn-glycerol + ATP => ADP + proton + 1,2-diisoheptadecanoyl-sn-glycerol 3-phosphate (15-methyl-hexadecanoyl, iso-C17)  (cytosol)
   Genes: g.2920.peg.3220

141. isohexadecanoyl-Diacylglycerol kinase
   1,2-Diisohexadecanoyl-sn-glycerol + ATP => ADP + proton + 1,2-diisohexadecanoyl-sn-glycerol 3-phosphate (14-methyl-pentadecanoyl, iso-C16)  (cytosol)
   Genes: g.2920.peg.3220

142. isopentadecanoyl-Diacylglycerol kinase
   1,2-Diisopentadecanoyl-sn-glycerol + ATP => ADP + proton + 1,2-diisopentadecanoyl-sn-glycerol 3-phosphate (13-methyl-tetradecanoyl, iso-C15)  (cytosol)
   Genes: g.2920.peg.3220

143. isotetradecanoyl-Diacylglycerol kinase
   1,2-Diisotetradecanoyl-sn-glycerol + ATP => ADP + proton + 1,2-diisotetradecanoyl-sn-glycerol 3-phosphate (12-methyl-tridecanoyl, iso-C14)  (cytosol)
   Genes: g.2920.peg.3220

144. Lysophospholipase L1 (2-acylglycerophosphoethanolamine, n-C12:0)
   1-Acyl-sn-glycero-3-phosphoethanolamine (n-C12:0) + Water => laurate + sn-Glycero-3-phosphoethanolamine + proton  (cytosol)
   Genes: g.2920.peg.1930

145. Glycerophosphodiester phosphodiesterase (Glycerophosphoethanolamine), EC 3.1.4.2, 3.1.4.46
   sn-Glycero-3-phosphoethanolamine + Water => Ethanolamine + Glycerol 3-phosphate + proton  (cytosol)
   Genes: g.2920.peg.671 or g.2920.peg.1829

146. Lysophospholipase L1 (2-acylglycerophosphoethanolamine, n-C14:0)
   1-Acyl-sn-glycero-3-phosphoethanolamine (n-C14:0) + Water => sn-Glycero-3-phosphoethanolamine + proton + tetradecanoate (n-C14:0)  (cytosol)
   Genes: g.2920.peg.1930

147. Lysophospholipase L1 (2-acylglycerophosphoethanolamine, n-C14:1)
   1-Acyl-sn-glycero-3-phosphoethanolamine (n-C14:1) + Water => sn-Glycero-3-phosphoethanolamine + proton + tetradecenoate (n-C14:1)  (cytosol)
   Genes: g.2920.peg.1930

148. Lysophospholipase L1 (2-acylglycerophosphoethanolamine, n-C16:0)
   1-Acyl-sn-glycero-3-phosphoethanolamine (n-C16:0) + Water => sn-Glycero-3-phosphoethanolamine + proton + Hexadecanoate (n-C16:0)  (cytosol)
   Genes: g.2920.peg.1930

149. Lysophospholipase L1 (2-acylglycerophosphoethanolamine, n-C16:1)
   1-Acyl-sn-glycero-3-phosphoethanolamine (n-C16:1) + Water => sn-Glycero-3-phosphoethanolamine + proton + Hexadecenoate (n-C16:1)  (cytosol)
   Genes: g.2920.peg.1930

150. Lysophospholipase L1 (2-acylglycerophosphoethanolamine, n-C18:0)
   1-Acyl-sn-glycero-3-phosphoethanolamine (n-C18:0) + Water => sn-Glycero-3-phosphoethanolamine + proton + octadecanoate (n-C18:0)  (cytosol)
   Genes: g.2920.peg.1930

151. Lysophospholipase L1 (2-acylglycerophosphoethanolamine, n-C18:1)
   1-Acyl-sn-glycero-3-phosphoethanolamine (n-C18:1) + Water => sn-Glycero-3-phosphoethanolamine + proton + octadecenoate (n-C18:1)  (cytosol)
   Genes: g.2920.peg.1930

152. Lysophospholipase L1 (2-acylglycerophosphoglycerol, n-C12:0)
   1-Acyl-sn-glycero-3-phosphoglycerol (n-C12:0) + Water => laurate + Glycerophosphoglycerol + proton  (cytosol)
   Genes: g.2920.peg.1930

153. Glycerophosphodiester phosphodiesterase (Glycerophosphoglycerol), EC 3.1.4.46
   Glycerophosphoglycerol + Water => Glycerol 3-phosphate + Glycerol + proton  (cytosol)
   Genes: g.2920.peg.1829 or g.2920.peg.671

154. Lysophospholipase L1 (2-acylglycerophosphoglycerol, n-C14:0)
   1-Acyl-sn-glycero-3-phosphoglycerol (n-C14:0) + Water => Glycerophosphoglycerol + proton + tetradecanoate (n-C14:0)  (cytosol)
   Genes: g.2920.peg.1930

155. Lysophospholipase L1 (2-acylglycerophosphoglycerol, n-C14:1)
   1-Acyl-sn-glycero-3-phosphoglycerol (n-C14:1) + Water => Glycerophosphoglycerol + proton + tetradecenoate (n-C14:1)  (cytosol)
   Genes: g.2920.peg.1930

156. Lysophospholipase L1 (2-acylglycerophosphoglycerol, n-C16:0)
   1-Acyl-sn-glycero-3-phosphoglycerol (n-C16:0) + Water => Glycerophosphoglycerol + proton + Hexadecanoate (n-C16:0)  (cytosol)
   Genes: g.2920.peg.1930

157. Lysophospholipase L1 (2-acylglycerophosphoglycerol, n-C16:1)
   1-Acyl-sn-glycero-3-phosphoglycerol (n-C16:1) + Water => Glycerophosphoglycerol + proton + Hexadecenoate (n-C16:1)  (cytosol)
   Genes: g.2920.peg.1930

158. Lysophospholipase L1 (2-acylglycerophosphoglycerol, n-C18:0)
   1-Acyl-sn-glycero-3-phosphoglycerol (n-C18:0) + Water => Glycerophosphoglycerol + proton + octadecanoate (n-C18:0)  (cytosol)
   Genes: g.2920.peg.1930

159. Lysophospholipase L1 (2-acylglycerophosphoglycerol, n-C18:1)
   1-Acyl-sn-glycero-3-phosphoglycerol (n-C18:1) + Water => Glycerophosphoglycerol + proton + octadecenoate (n-C18:1)  (cytosol)
   Genes: g.2920.peg.1930

160. Lysophospholipase L2 (2-acylglycerophosphotidate, n-C12:0), EC 3.1.1.5
   2-dodecanoyl-sn-glycerol 3-phosphate + Water => laurate + Glycerol 3-phosphate + 2 proton  (cytosol)
   Genes: g.2920.peg.1930

161. Lysophospholipase L2 (2-acylglycerophosphotidate, n-C14:0), EC 3.1.1.5
   2-tetradecanoyl-sn-glycerol 3-phosphate + Water => Glycerol 3-phosphate + 2 proton + tetradecanoate (n-C14:0)  (cytosol)
   Genes: g.2920.peg.1930

162. Lysophospholipase L2 (2-acylglycerophosphotidate, n-C14:1), EC 3.1.1.5
   2-tetradec-7-enoyl-sn-glycerol 3-phosphate + Water => Glycerol 3-phosphate + 2 proton + tetradecenoate (n-C14:1)  (cytosol)
   Genes: g.2920.peg.1930

163. Lysophospholipase L2 (2-acylglycerophosphotidate, n-C16:0), EC 3.1.1.5
   2-hexadecanoyl-sn-glycerol 3-phosphate + Water => Glycerol 3-phosphate + 2 proton + Hexadecanoate (n-C16:0)  (cytosol)
   Genes: g.2920.peg.1930

164. Lysophospholipase L2 (2-acylglycerophosphotidate, n-C16:1)
   2-hexadec-9-enoyl-sn-glycerol 3-phosphate + Water => Glycerol 3-phosphate + 2 proton + Hexadecenoate (n-C16:1)  (cytosol)
   Genes: g.2920.peg.1930

165. Lysophospholipase L2 (2-acylglycerophosphotidate, n-C18:0), EC 3.1.1.5
   2-octadecanoyl-sn-glycerol 3-phosphate + Water => Glycerol 3-phosphate + 2 proton + octadecanoate (n-C18:0)  (cytosol)
   Genes: g.2920.peg.1930

166. Lysophospholipase L2 (2-acylglycerophosphotidate, n-C18:1)
   2-octadec-11-enoyl-sn-glycerol 3-phosphate + Water => Glycerol 3-phosphate + 2 proton + octadecenoate (n-C18:1)  (cytosol)
   Genes: g.2920.peg.1930

167. Lysophospholipase L2 (2-acylglycerophosphoethanolamine, n-C12:0)
   2-Acyl-sn-glycero-3-phosphoethanolamine (n-C12:0) + Water => laurate + sn-Glycero-3-phosphoethanolamine + proton  (cytosol)
   Genes: g.2920.peg.1930

168. Lysophospholipase L2 (2-acylglycerophosphoethanolamine, n-C14:0)
   2-Acyl-sn-glycero-3-phosphoethanolamine (n-C14:0) + Water => sn-Glycero-3-phosphoethanolamine + proton + tetradecanoate (n-C14:0)  (cytosol)
   Genes: g.2920.peg.1930

169. Lysophospholipase L2 (2-acylglycerophosphoethanolamine, n-C14:1)
   2-Acyl-sn-glycero-3-phosphoethanolamine (n-C14:1) + Water => sn-Glycero-3-phosphoethanolamine + proton + tetradecenoate (n-C14:1)  (cytosol)
   Genes: g.2920.peg.1930

170. Lysophospholipase L2 (2-acylglycerophosphoethanolamine, n-C16:0), EC 3.1.1.5
   2-Acyl-sn-glycero-3-phosphoethanolamine (n-C16:0) + Water => sn-Glycero-3-phosphoethanolamine + proton + Hexadecanoate (n-C16:0)  (cytosol)
   Genes: g.2920.peg.1930

171. Lysophospholipase L2 (2-acylglycerophosphoethanolamine, n-C16:1)
   2-Acyl-sn-glycero-3-phosphoethanolamine (n-C16:1) + Water => sn-Glycero-3-phosphoethanolamine + proton + Hexadecenoate (n-C16:1)  (cytosol)
   Genes: g.2920.peg.1930

172. Lysophospholipase L2 (2-acylglycerophosphoethanolamine, n-C18:0), EC 3.1.1.5
   2-Acyl-sn-glycero-3-phosphoethanolamine (n-C18:0) + Water => sn-Glycero-3-phosphoethanolamine + proton + octadecanoate (n-C18:0)  (cytosol)
   Genes: g.2920.peg.1930

173. Lysophospholipase L2 (2-acylglycerophosphoethanolamine, n-C18:1)
   2-Acyl-sn-glycero-3-phosphoethanolamine (n-C18:1) + Water => sn-Glycero-3-phosphoethanolamine + proton + octadecenoate (n-C18:1)  (cytosol)
   Genes: g.2920.peg.1930

174. Lysophospholipase L2 (2-acylglycerophosphoglycerol, n-C12:0)
   2-Acyl-sn-glycero-3-phosphoglycerol (n-C12:0) + Water => laurate + Glycerophosphoglycerol + proton  (cytosol)
   Genes: g.2920.peg.1930

175. Lysophospholipase L2 (2-acylglycerophosphoglycerol, n-C14:0)
   2-Acyl-sn-glycero-3-phosphoglycerol (n-C14:0) + Water => Glycerophosphoglycerol + proton + tetradecanoate (n-C14:0)  (cytosol)
   Genes: g.2920.peg.1930

176. Lysophospholipase L2 (2-acylglycerophosphoglycerol, n-C14:1)
   2-Acyl-sn-glycero-3-phosphoglycerol (n-C14:1) + Water => Glycerophosphoglycerol + proton + tetradecenoate (n-C14:1)  (cytosol)
   Genes: g.2920.peg.1930

177. Lysophospholipase L2 (2-acylglycerophosphoglycerol, n-C16:0)
   2-Acyl-sn-glycero-3-phosphoglycerol (n-C16:0) + Water => Glycerophosphoglycerol + proton + Hexadecanoate (n-C16:0)  (cytosol)
   Genes: g.2920.peg.1930

178. Lysophospholipase L2 (2-acylglycerophosphoglycerol, n-C16:1)
   2-Acyl-sn-glycero-3-phosphoglycerol (n-C16:1) + Water => Glycerophosphoglycerol + proton + Hexadecenoate (n-C16:1)  (cytosol)
   Genes: g.2920.peg.1930

179. Lysophospholipase L2 (2-acylglycerophosphoglycerol, n-C18:0)
   2-Acyl-sn-glycero-3-phosphoglycerol (n-C18:0) + Water => Glycerophosphoglycerol + proton + octadecanoate (n-C18:0)  (cytosol)
   Genes: g.2920.peg.1930

180. Lysophospholipase L2 (2-acylglycerophosphoglycerol, n-C18:1)
   2-Acyl-sn-glycero-3-phosphoglycerol (n-C18:1) + Water => Glycerophosphoglycerol + proton + octadecenoate (n-C18:1)  (cytosol)
   Genes: g.2920.peg.1930

181. Phosphoethanolamine Cytidyltransferase, EC 2.7.7.14
   CTP + O-phosphonatoethanaminium(1-) + proton => CDP-ethanolamine(1-) + Diphosphate  (cytosol)
   Genes: g.2920.peg.1112